# Metabolic pathways - Ferrigenium kumadai (part 4 of 6)
KEGG pathway fku01100
Organism: Ferrigenium kumadai (Prokaryotes > Bacteria > Betaproteobacteria > Ferrigenium)
The steps and any description are KEGG's general ones. This genome's genes are matched to them by orthology.

Riboflavin biosynthesis, plants and bacteria, GTP => riboflavin/FMN/FAD (module M00125, partly present):
3. 5-Amino-6-(5'-phosphoribosylamino)uracil <=> 5-Amino-6-(5'-phospho-D-ribitylamino)uracil. 5-Amino-6-(5'-phospho-D-ribitylamino)uracil + NADP+ <=> 5-Amino-6-(5'-phosphoribosylamino)uracil + NADPH + H+ (R03458, EC 1.1.1.193). Catalysed by diaminohydroxyphosphoribosylaminopyrimidine deaminase / 5-amino-6-(5-phosphoribosylamino)uracil reductase: ribD.
4. 5-Amino-6-(5'-phospho-D-ribitylamino)uracil <=> 5-Amino-6-(1-D-ribitylamino)uracil. Reaction R07280. No gene is listed for this step.
5. New starting compound: D-Ribulose 5-phosphate <=> L-3,4-Dihydroxybutan-2-one 4-phosphate. D-Ribulose 5-phosphate <=> L-3,4-Dihydroxybutan-2-one 4-phosphate + Formate (R07281, EC 4.1.99.12). Catalysed by 3,4-dihydroxy 2-butanone 4-phosphate synthase / GTP cyclohydrolase II: ribB.
6. 5-Amino-6-(1-D-ribitylamino)uracil + L-3,4-Dihydroxybutan-2-one 4-phosphate <=> 6,7-Dimethyl-8-(D-ribityl)lumazine. 5-Amino-6-(1-D-ribitylamino)uracil + L-3,4-Dihydroxybutan-2-one 4-phosphate <=> 6,7-Dimethyl-8-(D-ribityl)lumazine + 2 H2O + Orthophosphate (R04457, EC 2.5.1.78). Catalysed by 6,7-dimethyl-8-ribityllumazine synthase: ribH (FGKAn22_19110).
7. 6,7-Dimethyl-8-(D-ribityl)lumazine <=> Riboflavin. 2 6,7-Dimethyl-8-(D-ribityl)lumazine <=> Riboflavin + 5-Amino-6-(1-D-ribitylamino)uracil (R00066, EC 2.5.1.9). Catalysed by riboflavin synthase: ribE (FGKAn22_19140).
8. Riboflavin <=> FMN. ATP + Riboflavin <=> ADP + FMN (R00549, EC 2.7.1.26). Catalysed by riboflavin kinase / FMN adenylyltransferase: ribF (FGKAn22_08700).
9. FMN <=> FAD. ATP + FMN <=> Diphosphate + FAD (R00161, EC 2.7.7.2). Catalysed by riboflavin kinase / FMN adenylyltransferase: ribF.

C5 isoprenoid biosynthesis, non-mevalonate pathway (module M00096, partly present):
1. D-Glyceraldehyde 3-phosphate + Pyruvate <=> 1-Deoxy-D-xylulose 5-phosphate. Pyruvate + D-Glyceraldehyde 3-phosphate <=> 1-Deoxy-D-xylulose 5-phosphate + CO2 (R05636, EC 2.2.1.7). Catalysed by 1-deoxy-D-xylulose-5-phosphate synthase: dxs (FGKAn22_07280).
2. 1-Deoxy-D-xylulose 5-phosphate <=> 2-C-Methyl-D-erythritol 4-phosphate. 2-C-Methyl-D-erythritol 4-phosphate + NADP+ <=> 1-Deoxy-D-xylulose 5-phosphate + NADPH + H+ (R05688, EC 1.1.1.267). Catalysed by 1-deoxy-D-xylulose-5-phosphate reductoisomerase: dxr (FGKAn22_11960).
3. 2-C-Methyl-D-erythritol 4-phosphate <=> 4-(Cytidine 5'-diphospho)-2-C-methyl-D-erythritol. 2-C-Methyl-D-erythritol 4-phosphate + CTP <=> 4-(Cytidine 5'-diphospho)-2-C-methyl-D-erythritol + Diphosphate (R05633, EC 2.7.7.60). Catalysed by 2-C-methyl-D-erythritol 4-phosphate cytidylyltransferase: ispD (FGKAn22_16240).
4. 4-(Cytidine 5'-diphospho)-2-C-methyl-D-erythritol <=> 2-Phospho-4-(cytidine 5'-diphospho)-2-C-methyl-D-erythritol. 4-(Cytidine 5'-diphospho)-2-C-methyl-D-erythritol + ATP <=> 2-Phospho-4-(cytidine 5'-diphospho)-2-C-methyl-D-erythritol + ADP (R05634, EC 2.7.1.148). Catalysed by 4-diphosphocytidyl-2-C-methyl-D-erythritol kinase: ispE (FGKAn22_17660).
5. 2-Phospho-4-(cytidine 5'-diphospho)-2-C-methyl-D-erythritol <=> 2-C-Methyl-D-erythritol 2,4-cyclodiphosphate. 2-Phospho-4-(cytidine 5'-diphospho)-2-C-methyl-D-erythritol <=> 2-C-Methyl-D-erythritol 2,4-cyclodiphosphate + CMP (R05637, EC 4.6.1.12). Catalysed by 2-C-methyl-D-erythritol 2,4-cyclodiphosphate synthase: ispF (FGKAn22_16230).
6. 2-C-Methyl-D-erythritol 2,4-cyclodiphosphate <=> 1-Hydroxy-2-methyl-2-butenyl 4-diphosphate. 2-C-Methyl-D-erythritol 2,4-cyclodiphosphate + 2 Reduced ferredoxin <=> 1-Hydroxy-2-methyl-2-butenyl 4-diphosphate + H2O + 2 Oxidized ferredoxin (R08689, EC 1.17.7.1). Catalysed by (E)-4-hydroxy-3-methylbut-2-enyl-diphosphate synthase: ispG (FGKAn22_15290). Alternatively: 1-Hydroxy-2-methyl-2-butenyl 4-diphosphate + H2O + Oxidized flavodoxin <=> 2-C-Methyl-D-erythritol 2,4-cyclodiphosphate + Reduced flavodoxin (R10859, EC 1.17.7.3). Catalysed by (E)-4-hydroxy-3-methylbut-2-enyl-diphosphate synthase: ispG.
7. 1-Hydroxy-2-methyl-2-butenyl 4-diphosphate <=> Isopentenyl diphosphate. 1-Hydroxy-2-methyl-2-butenyl 4-diphosphate + 2 Reduced ferredoxin + 2 H+ <=> Isopentenyl diphosphate + 2 Oxidized ferredoxin + H2O (R05884, EC 1.17.7.4). Catalysed by 4-hydroxy-3-methylbut-2-en-1-yl diphosphate reductase: lytB (FGKAn22_08770).
8. Isopentenyl diphosphate <=> Dimethylallyl diphosphate. Reaction R01123. No gene is listed for this step.

Methionine biosynthesis, aspartate => homoserine => methionine (module M00017, partly present):
1. L-Aspartate <=> 4-Phospho-L-aspartate. Reaction R00480 (FGKAn22_10370), as in step 1 of module M00016.
2. 4-Phospho-L-aspartate <=> L-Aspartate 4-semialdehyde. Reaction R02291 (asd), as in step 2 of module M00016.
3. L-Aspartate 4-semialdehyde <=> L-Homoserine. Reaction R01773 (hom), as in step 3 of module M00018. Alternatively: Reaction R01775 (hom), as in step 3 of module M00018.
4. L-Homoserine <=> O-Succinyl-L-homoserine. Succinyl-CoA + L-Homoserine <=> CoA + O-Succinyl-L-homoserine (R01777, EC 2.3.1.46). Catalysed by homoserine O-acetyltransferase/O-succinyltransferase: metX (FGKAn22_00760).
5. O-Succinyl-L-homoserine <=> L-Cystathionine. Reaction R03260. No gene is listed for this step.
6. From the product of step 3: L-Homoserine <=> O-Phospho-L-homoserine. Reaction R01771 (thrB), as in step 4 of module M00018.
7. O-Phospho-L-homoserine <=> L-Cystathionine. Reaction R13363. No gene is listed for this step.
8. L-Cystathionine <=> L-Homocysteine. Reaction R01286. No gene is listed for this step.
9. L-Homocysteine <=> L-Methionine. 5-Methyltetrahydrofolate + L-Homocysteine <=> Tetrahydrofolate + L-Methionine (R00946, EC 2.1.1.13). Catalysed by 5-methyltetrahydrofolate--homocysteine methyltransferase: metH (FGKAn22_00520).

De novo pyrimidine biosynthesis, glutamine (+ PRPP) => UMP (module M00051, partly present):
1. L-Glutamine <=> Carbamoyl phosphate. 2 ATP + L-Glutamine + HCO3- + H2O <=> 2 ADP + Orthophosphate + L-Glutamate + Carbamoyl phosphate (R00575, EC 6.3.5.5). Catalysed by carbamoyl-phosphate synthase large subunit: carB (FGKAn22_05280); carbamoyl-phosphate synthase small subunit: carA (FGKAn22_05270).
2. Carbamoyl phosphate <=> N-Carbamoyl-L-aspartate. Carbamoyl phosphate + L-Aspartate <=> Orthophosphate + N-Carbamoyl-L-aspartate (R01397, EC 2.1.3.2). Catalysed by aspartate carbamoyltransferase catalytic subunit: pyrB (FGKAn22_00940).
3. N-Carbamoyl-L-aspartate <=> (S)-Dihydroorotate. (S)-Dihydroorotate + H2O <=> N-Carbamoyl-L-aspartate (R01993, EC 3.5.2.3). Catalysed by dihydroorotase: pyrX (FGKAn22_00950), pyrC (FGKAn22_23790).
4. (S)-Dihydroorotate <=> Orotate. (S)-Dihydroorotate + Quinone <=> Orotate + Hydroquinone (R01868, EC 1.3.5.2). Catalysed by dihydroorotate dehydrogenase: pyrD (FGKAn22_19270).
5. Orotate + 5-Phospho-alpha-D-ribose 1-diphosphate <=> Orotidine 5'-phosphate. Orotidine 5'-phosphate + Diphosphate <=> Orotate + 5-Phospho-alpha-D-ribose 1-diphosphate (R01870, EC 2.4.2.10). Catalysed by orotate phosphoribosyltransferase: pyrE (FGKAn22_00400).
6. Orotidine 5'-phosphate <=> UMP. Orotidine 5'-phosphate <=> UMP + CO2 (R00965, EC 4.1.1.23). Catalysed by orotidine-5'-phosphate decarboxylase: pyrF (FGKAn22_09590).

Thiamine biosynthesis, prokaryotes, AIR (+ DXP/glycine) => TMP/TPP (module M00895, partly present):
1. Sulfur-carrier protein <=> Adenylyl-[sulfur-carrier protein]. Reaction R07459. No gene is listed for this step.
2. Adenylyl-[sulfur-carrier protein] <=> Thiocarboxy-[sulfur-carrier protein]. Reaction R07461. No gene is listed for this step.
3. New starting compound: Glycine <=> Iminoglycine. Glycine + Oxygen <=> Iminoglycine + Hydrogen peroxide (R07463, EC 1.4.3.19). Catalysed by glycine oxidase: FGKAn22_08780.
4. 1-Deoxy-D-xylulose 5-phosphate + Iminoglycine + Thiocarboxy-[sulfur-carrier protein] <=> 2-[(2R,5Z)-2-Carboxy-4-methylthiazol-5(2H)-ylidene]ethyl phosphate. 1-Deoxy-D-xylulose 5-phosphate + Iminoglycine + Thiocarboxy-[sulfur-carrier protein] <=> 2-[(2R,5Z)-2-Carboxy-4-methylthiazol-5(2H)-ylidene]ethyl phosphate + Sulfur-carrier protein + 2 H2O (R10247, EC 2.8.1.10). Catalysed by thiazole synthase: thiG (FGKAn22_20650).
5. 2-[(2R,5Z)-2-Carboxy-4-methylthiazol-5(2H)-ylidene]ethyl phosphate <=> 2-(2-Carboxy-4-methylthiazol-5-yl)ethyl phosphate. Reaction R09977. No gene is listed for this step.
6. New starting compound: Aminoimidazole ribotide <=> 4-Amino-2-methyl-5-(phosphooxymethyl)pyrimidine. Aminoimidazole ribotide + S-Adenosyl-L-methionine <=> 4-Amino-2-methyl-5-(phosphooxymethyl)pyrimidine + 5'-Deoxyadenosine + L-Methionine + Formate + CO (R03472, EC 4.1.99.17). Catalysed by phosphomethylpyrimidine synthase: thiC (FGKAn22_23640).
7. 4-Amino-2-methyl-5-(phosphooxymethyl)pyrimidine <=> 4-Amino-5-hydroxymethyl-2-methylpyrimidine diphosphate. ATP + 4-Amino-2-methyl-5-(phosphooxymethyl)pyrimidine <=> ADP + 4-Amino-5-hydroxymethyl-2-methylpyrimidine diphosphate (R04509, EC 2.7.4.7). Catalysed by hydroxymethylpyrimidine/phosphomethylpyrimidine kinase: FGKAn22_01080.
8. 4-Amino-5-hydroxymethyl-2-methylpyrimidine diphosphate + 2-(2-Carboxy-4-methylthiazol-5-yl)ethyl phosphate <=> Thiamin monophosphate. 4-Amino-5-hydroxymethyl-2-methylpyrimidine diphosphate + 2-(2-Carboxy-4-methylthiazol-5-yl)ethyl phosphate <=> Thiamin monophosphate + Diphosphate + CO2 (R10712, EC 2.5.1.3). Catalysed by thiamine-phosphate pyrophosphorylase: thiE (FGKAn22_01090).
9. Thiamin monophosphate <=> Thiamin diphosphate. ATP + Thiamin monophosphate <=> ADP + Thiamin diphosphate (R00617, EC 2.7.4.16). Catalysed by thiamine-monophosphate kinase: thiL (FGKAn22_19090).

Pantothenate biosynthesis, valine/L-aspartate => pantothenate (module M00119, partly present):
1. L-Valine <=> 3-Methyl-2-oxobutanoic acid. Reaction R01214 (ilvE), as in step 5 of module M00019.
2. 3-Methyl-2-oxobutanoic acid <=> 2-Dehydropantoate. 5,10-Methylenetetrahydrofolate + 3-Methyl-2-oxobutanoic acid + H2O <=> Tetrahydrofolate + 2-Dehydropantoate (R01226, EC 2.1.2.11). Catalysed by 3-methyl-2-oxobutanoate hydroxymethyltransferase: panB (FGKAn22_07350).
3. 2-Dehydropantoate <=> (R)-Pantoate. Reaction R02472. No gene is listed for this step.
4. New starting compound: L-Aspartate <=> beta-Alanine. L-Aspartate <=> beta-Alanine + CO2 (R00489, EC 4.1.1.11). Catalysed by aspartate 1-decarboxylase: panD (FGKAn22_07370).
5. (R)-Pantoate + beta-Alanine <=> Pantothenate. ATP + (R)-Pantoate + beta-Alanine <=> AMP + Diphosphate + Pantothenate (R02473, EC 6.3.2.1). Catalysed by pantoate--beta-alanine ligase: panC (FGKAn22_07360).

Pyridoxal phosphate biosynthesis, erythrose-4P => pyridoxal-P (module M00124, partly present):
1. D-Erythrose 4-phosphate <=> 4-Phospho-D-erythronate. Reaction R01825. No gene is listed for this step.
2. 4-Phospho-D-erythronate <=> 2-Oxo-3-hydroxy-4-phosphobutanoate. Reaction R04210. No gene is listed for this step.
3. 2-Oxo-3-hydroxy-4-phosphobutanoate <=> O-Phospho-4-hydroxy-L-threonine. O-Phospho-4-hydroxy-L-threonine + 2-Oxoglutarate <=> 2-Oxo-3-hydroxy-4-phosphobutanoate + L-Glutamate (R05085, EC 2.6.1.52). Catalysed by phosphoserine aminotransferase: serC (FGKAn22_08940).
4. O-Phospho-4-hydroxy-L-threonine <=> 2-Amino-3-oxo-4-phosphonooxybutyrate. O-Phospho-4-hydroxy-L-threonine + NAD+ <=> 2-Amino-3-oxo-4-phosphonooxybutyrate + NADH + H+ (R05681, EC 1.1.1.262). Catalysed by 4-hydroxythreonine-4-phosphate dehydrogenase: pdxA1 (FGKAn22_01060).
5. 2-Amino-3-oxo-4-phosphonooxybutyrate <=> 3-Amino-2-oxopropyl phosphate. 2-Amino-3-oxo-4-phosphonooxybutyrate <=> 3-Amino-2-oxopropyl phosphate + CO2 (R07406, EC 1.1.1.262). Catalysed by 4-hydroxythreonine-4-phosphate dehydrogenase: pdxA1.
6. 3-Amino-2-oxopropyl phosphate <=> Pyridoxine phosphate. 3-Amino-2-oxopropyl phosphate + 1-Deoxy-D-xylulose 5-phosphate <=> Pyridoxine phosphate + Orthophosphate + 2 H2O (R05838, EC 2.6.99.2). Catalysed by pyridoxine 5-phosphate synthase: pdxJ (FGKAn22_09880).
7. Pyridoxine phosphate <=> Pyridoxal phosphate. Reaction R00278. No gene is listed for this step.

Adenine ribonucleotide degradation, AMP => Urate (module M00958, partly present):
1. AMP <=> IMP. Reaction R00181. No gene is listed for this step.
2. IMP <=> Inosine. IMP + H2O <=> Inosine + Orthophosphate (R01126, EC 3.1.3.5). Catalysed by 5'/3'-nucleotidase: surE (FGKAn22_12420).
3. From the substrate of step 1: AMP <=> Adenosine. AMP + H2O <=> Adenosine + Orthophosphate (R00183, EC 3.1.3.5). Catalysed by 5'/3'-nucleotidase: surE.
4. Adenosine <=> Inosine. Adenosine + H2O <=> Inosine + Ammonia (R01560, EC 3.5.4.4). Catalysed by purine-nucleoside/S-methyl-5'-thioadenosine phosphorylase / adenosine deaminase: FGKAn22_07710.
5. Inosine <=> Hypoxanthine. Inosine + Orthophosphate <=> Hypoxanthine + alpha-D-Ribose 1-phosphate (R01863, EC 2.4.2.1). Catalysed by purine-nucleoside/S-methyl-5'-thioadenosine phosphorylase / adenosine deaminase: FGKAn22_07710; purine/pyrimidine-nucleoside phosphorylase: FGKAn22_18050.
6. Hypoxanthine <=> Xanthine. Reaction R01768 or R01769. No gene is listed for this step.
7. Xanthine <=> Urate. Reaction R02103 or R02107. No gene is listed for this step.

CDP-Abe biosynthesis, Glc-1P => CDP-Abe (module M01030, partly present):
1. D-Glucose 1-phosphate <=> CDP-glucose. CTP + D-Glucose 1-phosphate <=> Diphosphate + CDP-glucose (R00956, EC 2.7.7.33). Catalysed by glucose-1-phosphate cytidylyltransferase: FGKAn22_23410.
2. CDP-glucose <=> CDP-4-dehydro-6-deoxy-D-glucose. CDP-glucose <=> CDP-4-dehydro-6-deoxy-D-glucose + H2O (R02426, EC 4.2.1.45). Catalysed by CDP-glucose 4,6-dehydratase: rfbG (FGKAn22_23400).
3. CDP-4-dehydro-6-deoxy-D-glucose <=> CDP-4-dehydro-3,6-dideoxy-D-glucose. CDP-4-dehydro-3,6-dideoxy-D-glucose + NAD+ + H2O <=> CDP-4-dehydro-6-deoxy-D-glucose + NADH + H+ (R03391, EC 1.17.1.1). Catalysed by CDP-4-dehydro-6-deoxyglucose reductase, E3: FGKAn22_02960. Alternatively: CDP-4-dehydro-3,6-dideoxy-D-glucose + NADP+ + H2O <=> CDP-4-dehydro-6-deoxy-D-glucose + NADPH + H+ (R03392, EC 1.17.1.1). Catalysed by CDP-4-dehydro-6-deoxyglucose reductase, E3: FGKAn22_02960.
4. CDP-4-dehydro-3,6-dideoxy-D-glucose <=> CDP-abequose. Reaction R08711. No gene is listed for this step.

Tyrosine biosynthesis, chorismate => HPP => tyrosine (module M00025, partly present):
1. Chorismate <=> Prephenate (R01715, EC 5.4.99.5). Catalysed by chorismate mutase / prephenate dehydratase: pheA (FGKAn22_08950).
2. Prephenate <=> 3-(4-Hydroxyphenyl)pyruvate. Prephenate + NAD+ <=> 3-(4-Hydroxyphenyl)pyruvate + CO2 + NADH + H+ (R01728, EC 1.3.1.12). Catalysed by prephenate dehydrogenase: FGKAn22_09050.
3. 3-(4-Hydroxyphenyl)pyruvate <=> L-Tyrosine. L-Tyrosine + 2-Oxoglutarate <=> 3-(4-Hydroxyphenyl)pyruvate + L-Glutamate (R00734, EC 2.6.1.1, 2.6.1.9). Catalysed by aspartate aminotransferase: aspC (FGKAn22_11580); histidinol-phosphate aminotransferase: hisC1, hisC2.

Methionine degradation (module M00035, partly present):
1. L-Methionine <=> S-Adenosyl-L-methionine. Orthophosphate + Diphosphate + S-Adenosyl-L-methionine <=> ATP + L-Methionine + H2O (R00177, EC 2.5.1.6). Catalysed by S-adenosylmethionine synthetase: metK (FGKAn22_02110).
2. S-Adenosyl-L-methionine <=> S-Adenosyl-L-homocysteine. S-Adenosyl-L-methionine + DNA cytosine <=> S-Adenosyl-L-homocysteine + 5-Methylcytosine in DNA (R04858, EC 2.1.1.37). Catalysed by DNA (cytosine-5)-methyltransferase 1: FGKAn22_03800.
3. S-Adenosyl-L-homocysteine <=> L-Homocysteine. S-Adenosyl-L-homocysteine + H2O <=> Adenosine + L-Homocysteine (R00192, EC 3.13.2.1). Catalysed by adenosylhomocysteinase: ahcY (FGKAn22_02090).
4. L-Serine + L-Homocysteine <=> L-Cystathionine. Reaction R01290. No gene is listed for this step.

C1-unit interconversion, prokaryotes (module M00140, partly present):
1. Tetrahydrofolate <=> 5,10-Methylenetetrahydrofolate. 5,10-Methylenetetrahydrofolate + Glycine + H2O <=> Tetrahydrofolate + L-Serine (R00945, EC 2.1.2.1). Catalysed by glycine hydroxymethyltransferase: glyA1 (FGKAn22_19170).
2. 5,10-Methylenetetrahydrofolate <=> 5,10-Methenyltetrahydrofolate. 5,10-Methylenetetrahydrofolate + NADP+ <=> 5,10-Methenyltetrahydrofolate + NADPH (R01220, EC 1.5.1.5). Catalysed by methylenetetrahydrofolate dehydrogenase (NADP+) / methenyltetrahydrofolate cyclohydrolase: folD1 (FGKAn22_09370).
3. 5,10-Methenyltetrahydrofolate <=> 10-Formyltetrahydrofolate. 5,10-Methenyltetrahydrofolate + H2O <=> 10-Formyltetrahydrofolate + H+ (R01655, EC 3.5.4.9). Catalysed by methylenetetrahydrofolate dehydrogenase (NADP+) / methenyltetrahydrofolate cyclohydrolase: folD1.
4. 10-Formyltetrahydrofolate <=> Tetrahydrofolate. Reaction R00943. No gene is listed for this step.

Isoleucine biosynthesis, pyruvate => 2-oxobutanoate (module M00535, partly present):
1. Pyruvate <=> (R)-2-Methylmalate. Reaction R07399. No gene is listed for this step.
2. (R)-2-Methylmalate <=> 2-Methylmaleate. (R)-2-Methylmalate <=> 2-Methylmaleate + H2O (R03896, EC 4.2.1.35). Catalysed by 3-isopropylmalate/(R)-2-methylmalate dehydratase large subunit: leuC; 3-isopropylmalate/(R)-2-methylmalate dehydratase small subunit: leuD.
3. 2-Methylmaleate <=> D-erythro-3-Methylmalate. 2-Methylmaleate + H2O <=> D-erythro-3-Methylmalate (R03898, EC 4.2.1.35). Catalysed by 3-isopropylmalate/(R)-2-methylmalate dehydratase large subunit: leuC; 3-isopropylmalate/(R)-2-methylmalate dehydratase small subunit: leuD.
4. D-erythro-3-Methylmalate <=> 2-Oxobutanoate. 2-Oxobutanoate + CO2 + NADH + H+ <=> D-erythro-3-Methylmalate + NAD+ (R00994, EC 1.1.1.85). Catalysed by 3-isopropylmalate dehydrogenase: leuB.

Und-P-alpha-L-Ara4N biosynthesis, UDP-Glc => UDP-L-Ara4FN => Und-P-alpha-L-Ara4N (module M00761, partly present):
1. UDP-glucose <=> UDP-glucuronate. UDP-glucose + H2O + 2 NAD+ <=> UDP-glucuronate + 2 NADH + 2 H+ (R00286, EC 1.1.1.22). Catalysed by UDPglucose 6-dehydrogenase: FGKAn22_09160.
2. UDP-glucuronate <=> UDP-L-Ara4O. Reaction R07658. No gene is listed for this step.
3. UDP-L-Ara4O <=> UDP-L-Ara4N. Reaction R07659. No gene is listed for this step.
4. UDP-L-Ara4N <=> UDP-L-Ara4FN. Reaction R07660. No gene is listed for this step.
5. UDP-L-Ara4FN <=> Undecaprenyl phosphate alpha-L-Ara4FN. UDP-L-Ara4FN + di-trans,poly-cis-Undecaprenyl phosphate <=> Undecaprenyl phosphate alpha-L-Ara4FN + UDP (R07661, EC 2.4.2.53). Catalysed by undecaprenyl-phosphate 4-deoxy-4-formamido-L-arabinose transferase: FGKAn22_09100.
6. Undecaprenyl phosphate alpha-L-Ara4FN <=> Undecaprenyl phosphate alpha-L-Ara4N. Undecaprenyl phosphate alpha-L-Ara4FN + H2O <=> Undecaprenyl phosphate alpha-L-Ara4N + Formate (R07662, EC 3.5.1.-). Catalysed by undecaprenyl phosphate-alpha-L-ara4FN deformylase: FGKAn22_09130.

Thiamine salvage pathway, HMP/HET => TMP (module M00899, partly present):
1. 5-(2-Hydroxyethyl)-4-methylthiazole <=> 4-Methyl-5-(2-phosphooxyethyl)thiazole. Reaction R04448. No gene is listed for this step.
2. New starting compound: 4-Amino-5-hydroxymethyl-2-methylpyrimidine <=> 4-Amino-2-methyl-5-(phosphooxymethyl)pyrimidine. ATP + 4-Amino-5-hydroxymethyl-2-methylpyrimidine <=> ADP + 4-Amino-2-methyl-5-(phosphooxymethyl)pyrimidine (R03471, EC 2.7.1.49). Catalysed by hydroxymethylpyrimidine/phosphomethylpyrimidine kinase: FGKAn22_01080.
3. 4-Amino-2-methyl-5-(phosphooxymethyl)pyrimidine <=> 4-Amino-5-hydroxymethyl-2-methylpyrimidine diphosphate. Reaction R04509 (FGKAn22_01080), as in step 7 of module M00895.
4. 4-Amino-5-hydroxymethyl-2-methylpyrimidine diphosphate + 4-Methyl-5-(2-phosphooxyethyl)thiazole <=> Thiamin monophosphate. 4-Amino-5-hydroxymethyl-2-methylpyrimidine diphosphate + 4-Methyl-5-(2-phosphooxyethyl)thiazole <=> Diphosphate + Thiamin monophosphate (R03223, EC 2.5.1.3). Catalysed by thiamine-phosphate pyrophosphorylase: thiE.

Serine biosynthesis, glycerate-3P => serine (module M00020, partly present):
1. 3-Phospho-D-glycerate <=> 3-Phosphonooxypyruvate. Reaction R01513. No gene is listed for this step.
2. 3-Phosphonooxypyruvate <=> O-Phospho-L-serine. O-Phospho-L-serine + 2-Oxoglutarate <=> 3-Phosphonooxypyruvate + L-Glutamate (R04173, EC 2.6.1.52). Catalysed by phosphoserine aminotransferase: serC.
3. O-Phospho-L-serine <=> L-Serine. O-Phospho-L-serine + H2O <=> L-Serine + Orthophosphate (R00582, EC 3.1.3.3). Catalysed by phosphoserine phosphatase: FGKAn22_16370.

C10-C20 isoprenoid biosynthesis, bacteria (module M00364, partly present):
1. Dimethylallyl diphosphate + Isopentenyl diphosphate <=> Geranyl diphosphate. Dimethylallyl diphosphate + Isopentenyl diphosphate <=> Diphosphate + Geranyl diphosphate (R01658, EC 2.5.1.1). Catalysed by farnesyl diphosphate synthase: FGKAn22_07270.
2. Geranyl diphosphate + Isopentenyl diphosphate <=> trans,trans-Farnesyl diphosphate. Geranyl diphosphate + Isopentenyl diphosphate <=> Diphosphate + trans,trans-Farnesyl diphosphate (R02003, EC 2.5.1.10). Catalysed by farnesyl diphosphate synthase: FGKAn22_07270.
3. trans,trans-Farnesyl diphosphate + Isopentenyl diphosphate <=> Geranylgeranyl diphosphate. Reaction R02061. No gene is listed for this step.

Polyamine biosynthesis, arginine => agmatine => putrescine => spermidine (module M00133, partly present):
1. L-Arginine <=> Agmatine. L-Arginine <=> Agmatine + CO2 (R00566, EC 4.1.1.19). Catalysed by arginine decarboxylase: FGKAn22_20370.
2. Agmatine <=> Putrescine. Reaction R01157. No gene is listed for this step.
3. New starting compound: S-Adenosyl-L-methionine <=> S-Adenosylmethioninamine. Reaction R00178. No gene is listed for this step.
4. S-Adenosylmethioninamine + Putrescine <=> Spermidine. S-Adenosylmethioninamine + Putrescine <=> 5'-Methylthioadenosine + Spermidine (R01920, EC 2.5.1.16). Catalysed by spermidine synthase: FGKAn22_15960.

Glycogen degradation, glycogen => glucose-6P (module M00855, partly present):
1. Starch <=> D-Glucose 1-phosphate. Starch + Orthophosphate <=> Amylose + D-Glucose 1-phosphate (R02111, EC 2.4.1.1). Catalysed by glycogen phosphorylase: glgP (FGKAn22_11280), FGKAn22_12690, FGKAn22_14890, FGKAn22_16630; 4-alpha-glucanotransferase: malQ (FGKAn22_12580).
2. D-Glucose 1-phosphate <=> D-Glucose 6-phosphate (R08639, EC 5.4.2.2). Catalysed by phosphoglucomutase: pgm_2 (FGKAn22_22530); phosphomannomutase / phosphoglucomutase: pgm_1 (FGKAn22_08580).

Guanine ribonucleotide degradation, GMP => Urate (module M00959, partly present):
1. GMP <=> Guanosine. GMP + H2O <=> Guanosine + Orthophosphate (R01227, EC 3.1.3.5). Catalysed by 5'/3'-nucleotidase: surE.
2. Guanosine <=> Guanine. Guanosine + Orthophosphate <=> Guanine + alpha-D-Ribose 1-phosphate (R02147, EC 2.4.2.1). Catalysed by purine-nucleoside/S-methyl-5'-thioadenosine phosphorylase / adenosine deaminase: FGKAn22_07710; purine/pyrimidine-nucleoside phosphorylase: FGKAn22_18050.
3. Guanine <=> Xanthine. Reaction R01676. No gene is listed for this step.
4. Xanthine <=> Urate. Reaction R02103 or R02107. No gene is listed for this step.

GDP-DDmanHep biosynthesis, sedoheptulose-7P => GDP-DDmanHep (module M01028, partly present):
1. Sedoheptulose 7-phosphate <=> D-glycero-alpha-D-manno-Heptose 7-phosphate (R09769, EC 5.3.1.28). Catalysed by D-sedoheptulose 7-phosphate isomerase: gmhA.
2. D-glycero-alpha-D-manno-Heptose 7-phosphate <=> D-glycero-alpha-D-manno-Heptose 1,7-bisphosphate. Reaction R09770. No gene is listed for this step.
3. D-glycero-alpha-D-manno-Heptose 1,7-bisphosphate <=> D-glycero-alpha-D-manno-Heptose 1-phosphate. D-glycero-alpha-D-manno-Heptose 1,7-bisphosphate + H2O <=> D-glycero-alpha-D-manno-Heptose 1-phosphate + Orthophosphate (R09771, EC 3.1.3.83). Catalysed by D-glycero-D-manno-heptose 1,7-bisphosphate phosphatase: FGKAn22_19720.
4. D-glycero-alpha-D-manno-Heptose 1-phosphate <=> GDP-D-glycero-alpha-D-manno-heptose. Reaction R09772. No gene is listed for this step.

UDP-GalNAcA biosynthesis, UDP-GlcNAc => UDP-GalNAcA (module M01036, partly present):
1. UDP-N-acetyl-alpha-D-glucosamine <=> UDP-N-acetyl-2-amino-2-deoxy-D-glucuronate. UDP-N-acetyl-alpha-D-glucosamine + 2 NAD+ + H2O <=> UDP-N-acetyl-2-amino-2-deoxy-D-glucuronate + 2 NADH + 2 H+ (R00421, EC 1.1.1.136). Catalysed by UDP-N-acetyl-D-glucosamine/UDP-N-acetyl-D-galactosamine dehydrogenase: capL (FGKAn22_23650).
2. UDP-N-acetyl-2-amino-2-deoxy-D-glucuronate <=> UDP-N-acetyl-D-galactosaminuronic acid. Reaction R08706. No gene is listed for this step.
3. From the substrate of step 1: UDP-N-acetyl-alpha-D-glucosamine <=> UDP-N-acetyl-D-galactosamine. Reaction R00418. No gene is listed for this step.
4. UDP-N-acetyl-D-galactosamine <=> UDP-N-acetyl-D-galactosaminuronic acid. UDP-N-acetyl-D-galactosamine + 2 NAD+ + H2O <=> UDP-N-acetyl-D-galactosaminuronic acid + 2 NADH + 2 H+ (R06894, EC 1.1.1.-). Catalysed by UDP-N-acetyl-D-glucosamine/UDP-N-acetyl-D-galactosamine dehydrogenase: capL.

UDP-QuiNAc biosynthesis, UDP-GlcNAc => UDP-QuiNAc (module M01009, partly present):
1. UDP-N-acetyl-alpha-D-glucosamine <=> UDP-2-acetamido-4-dehydro-2,6-dideoxyglucose. Reaction R10266. No gene is listed for this step.
2. UDP-2-acetamido-4-dehydro-2,6-dideoxyglucose <=> UDP-2-acetamido-2,6-dideoxy-alpha-D-glucose. UDP-2-acetamido-4-dehydro-2,6-dideoxyglucose + NADPH + H+ <=> UDP-2-acetamido-2,6-dideoxy-alpha-D-glucose + NADP+ (R12556, EC 1.1.1.426). Catalysed by UDP-N-acetyl-alpha-D-quinovosamine dehydrogenase: FGKAn22_23250. Alternatively: UDP-2-acetamido-4-dehydro-2,6-dideoxyglucose + NADH + H+ <=> UDP-2-acetamido-2,6-dideoxy-alpha-D-glucose + NAD+ (R12760, EC 1.1.1.426). Catalysed by UDP-N-acetyl-alpha-D-quinovosamine dehydrogenase: FGKAn22_23250.

Further reactions:
  Delta7-Avenasterol <=> 5-Dehydroavenasterol. Delta7-Avenasterol + 2 Ferrocytochrome b5 + Oxygen + 2 H+ <=> 5-Dehydroavenasterol + 2 Ferricytochrome b5 + 2 H2O (R07486, EC 1.14.19.20). Catalysed by Delta7-sterol 5-desaturase: FGKAn22_02440.
  Episterol <=> 5-Dehydroepisterol. Episterol + 2 Ferrocytochrome b5 + Oxygen + 2 H+ <=> 5-Dehydroepisterol + 2 Ferricytochrome b5 + 2 H2O (R07491, EC 1.14.19.20). Catalysed by Delta7-sterol 5-desaturase: FGKAn22_02440.
  Propenoyl-CoA <=> Propanoyl-CoA. Propanoyl-CoA + NADP+ <=> Propenoyl-CoA + NADPH + H+ (R00919, EC 1.3.1.-). Catalysed by acrylyl-CoA reductase (NADPH): yhfP (FGKAn22_13520).
  Lathosterol <=> 7-Dehydrocholesterol. Lathosterol + 2 Ferrocytochrome b5 + Oxygen + 2 H+ <=> 7-Dehydrocholesterol + 2 Ferricytochrome b5 + 2 H2O (R07215, EC 1.14.19.20). Catalysed by Delta7-sterol 5-desaturase: FGKAn22_02440.
  2-Hydroxymuconate <=> gamma-Oxalocrotonate (R03966, EC 5.3.2.6). Catalysed by 4-oxalocrotonate tautomerase: FGKAn22_00810.
  2-Hydroxy-5-methyl-cis,cis-muconate <=> 2-Oxo-5-methyl-cis-muconate (R05389, EC 5.3.2.6). Catalysed by 4-oxalocrotonate tautomerase: FGKAn22_00810.
  3-Oxo-OPC8-CoA <=> OPC6-CoA. OPC6-CoA + Acetyl-CoA <=> CoA + 3-Oxo-OPC8-CoA (R07891, EC 2.3.1.16). Catalysed by acetyl-CoA acyltransferase: fadA.
  3-Oxo-OPC6-CoA <=> OPC4-CoA. OPC4-CoA + Acetyl-CoA <=> CoA + 3-Oxo-OPC6-CoA (R07895, EC 2.3.1.16). Catalysed by acetyl-CoA acyltransferase: fadA.
  3-Oxo-OPC4-CoA <=> (+)-7-Isojasmonic acid CoA. (+)-7-Isojasmonic acid CoA + Acetyl-CoA <=> CoA + 3-Oxo-OPC4-CoA (R07899, EC 2.3.1.16). Catalysed by acetyl-CoA acyltransferase: fadA.
  2-Oxoglutarate + Acetyl-CoA <=> (R)-2-Hydroxybutane-1,2,4-tricarboxylate. Acetyl-CoA + H2O + 2-Oxoglutarate <=> (R)-2-Hydroxybutane-1,2,4-tricarboxylate + CoA (R00271, EC 2.3.3.14). Catalysed by homocitrate synthase NifV: FGKAn22_10410.
  2-Oxoglutarate <=> L-Glutamate. L-Glutamate + NADP+ + H2O <=> 2-Oxoglutarate + Ammonia + NADPH + H+ (R00248, EC 1.4.1.13). Catalysed by glutamate synthase (NADPH) large chain: gltB (FGKAn22_01230); glutamate synthase (NADPH) small chain: gltD (FGKAn22_01240).
  5'-Methylthioadenosine <=> S-Methyl-5-thio-D-ribose 1-phosphate. 5'-Methylthioadenosine + Orthophosphate <=> Adenine + S-Methyl-5-thio-D-ribose 1-phosphate (R01402, EC 2.4.2.28). Catalysed by 5'-methylthioadenosine phosphorylase: mtnP (FGKAn22_16160); purine-nucleoside/S-methyl-5'-thioadenosine phosphorylase / adenosine deaminase: FGKAn22_07710.
  S-Methyl-5-thio-D-ribose 1-phosphate <=> S-Methyl-5-thio-D-ribulose 1-phosphate (R04420, EC 5.3.1.23). Catalysed by methylthioribose-1-phosphate isomerase: mtnA (FGKAn22_16140).
  Cobyrinate <=> Cob(II)yrinate a,c diamide. Cobyrinate + 2 L-Glutamine + 2 ATP + 2 H2O <=> Cob(II)yrinate a,c diamide + 2 L-Glutamate + 2 ADP + 2 Orthophosphate (R05815, EC 6.3.5.11). Catalysed by cobyrinic acid a,c-diamide synthase: cobB (FGKAn22_21330).
  Geranylgeranyl diphosphate <=> Prephytoene diphosphate. 2 Geranylgeranyl diphosphate <=> Diphosphate + Prephytoene diphosphate (R02065, EC 2.5.1.32). Catalysed by 15-cis-phytoene synthase: FGKAn22_15050.
  Prephytoene diphosphate <=> 15-cis-Phytoene. Prephytoene diphosphate <=> Diphosphate + 15-cis-Phytoene (R04218, EC 2.5.1.32). Catalysed by 15-cis-phytoene synthase: FGKAn22_15050.
  trans-Anhydromevalonate 5-phosphate <=> Isopentenyl phosphate. trans-Anhydromevalonate 5-phosphate <=> Isopentenyl phosphate + CO2 (R12895, EC 4.1.1.126). Catalysed by flavin prenyltransferase: ubiX.
  (5S,6S)-6-Amino-5-hydroxycyclohexa-1,3-diene-1-carboxylate <=> (1R,6S)-6-Amino-5-oxocyclohex-2-ene-1-carboxylate (R09707, EC 5.3.3.17). Catalysed by trans-2,3-dihydro-3-hydroxyanthranilate isomerase: FGKAn22_07060.
  Hydrogenobyrinate <=> Hydrogenobyrinate a,c diamide. Hydrogenobyrinate + 2 L-Glutamine + 2 ATP + 2 H2O <=> Hydrogenobyrinate a,c diamide + 2 Orthophosphate + 2 L-Glutamate + 2 ADP (R05224, EC 6.3.5.9). Catalysed by cobyrinic acid a,c-diamide synthase: cobB.
  alpha-D-Glucose 6-phosphate <=> beta-D-Glucose 6-phosphate (R02739, EC 5.1.3.15, 5.3.1.9). Catalysed by glucose-6-phosphate 1-epimerase: FGKAn22_21440; glucose-6-phosphate isomerase: pgi.
  D-Ribulose 1,5-bisphosphate <=> 2-Phosphoglycolate + 3-Phospho-D-glycerate. D-Ribulose 1,5-bisphosphate + Oxygen <=> 3-Phospho-D-glycerate + 2-Phosphoglycolate (R03140, EC 4.1.1.39). Catalysed by ribulose-bisphosphate carboxylase large chain: cbbM.
  2-Phosphoglycolate <=> Glycolate. 2-Phosphoglycolate + H2O <=> Glycolate + Orthophosphate (R01334, EC 3.1.3.18). Catalysed by phosphoglycolate phosphatase: gph (FGKAn22_03030), FGKAn22_11830.
  Uridine <=> alpha-D-Ribose 1-phosphate. Uridine + Orthophosphate <=> Uracil + alpha-D-Ribose 1-phosphate (R01876, EC 2.4.2.2). Catalysed by purine/pyrimidine-nucleoside phosphorylase: FGKAn22_18050.
  D-Ribulose 1-phosphate <=> Glycerone phosphate. D-Ribulose 1-phosphate <=> Glycerone phosphate + Glycolaldehyde (R12696, EC 4.1.2.17). Catalysed by L-fuculose-phosphate aldolase: FGKAn22_16130.
